beta-Alanine metabolism - Salmonella enterica subsp. enterica serovar Pullorum
KEGG pathway seep00410
Organism: Salmonella enterica subsp. enterica serovar Pullorum (Prokaryotes > Bacteria > Enterobacteria > Salmonella)
The steps and any description are KEGG's general ones. This genome's genes are matched to them by orthology.
Class: Metabolism > Metabolism of other amino acids

Reactions
- Propenoyl-CoA <=> 3-Hydroxypropionyl-CoA. 3-Hydroxypropionyl-CoA <=> Propenoyl-CoA + H2O (R03045, EC 4.2.1.17). Catalysed by 3-hydroxyacyl-CoA dehydrogenase / enoyl-CoA hydratase / 3-hydroxybutyryl-CoA epimerase: fadJ (I137_02275); 3-hydroxyacyl-CoA dehydrogenase / enoyl-CoA hydratase / 3-hydroxybutyryl-CoA epimerase / enoyl-CoA isomerase: fadB (I137_16515).
- beta-Alanine => Pantothenate. ATP + (R)-Pantoate + beta-Alanine <=> AMP + Diphosphate + Pantothenate (R02473, EC 6.3.2.1). Catalysed by pantoate--beta-alanine ligase: panC (I137_00885).
- L-Aspartate => beta-Alanine. L-Aspartate <=> beta-Alanine + CO2 (R00489, EC 4.1.1.11). Catalysed by aspartate 1-decarboxylase: I137_00880.
- 5,6-Dihydrouracil <=> Uracil. 5,6-Dihydrouracil + NAD+ <=> Uracil + NADH + H+ (R00977, EC 1.3.1.1). Catalysed by dihydropyrimidine dehydrogenase (NAD+) subunit PreT: I137_03195; dihydropyrimidine dehydrogenase (NAD+) subunit PreA: I137_03190.
